Porphyrin and chlorophyll metabolism in Mycobacterium canettii CIPT 140070010
Subsystem of Path2Models BMID000000142841, a genome-scale metabolic model of Mycobacterium canettii CIPT 140070010. It holds 46 reactions and 31 genes.
The model assigns no subsystems; reactions are grouped by the KEGG pathway of their KEGG reaction, so a group may be only a fragment of its pathway. Arrows are two-way because the pipeline did not curate directions.

1. protoheme IX farnesyltransferase (MNXR55622_i), EC 2.5.1.-
   H2O + heme b + Farnesyl diphosphate <-> diphosphate(3-) + ferroheme o  (intracellular)
   Genes: BN42_21369
   KEGG R07411

2. R07412 (MNXR2936_i)
   ferroheme o <-> heme a  (intracellular)
   Genes: BN42_21378
   KEGG R07412

3. L-glutamate:tRNA(Glu) ligase (AMP-forming) (MNXR48752_i), EC 6.1.1.17, 6.1.1.24
   ATP + L-glutamate + tRNA(Glu) <-> diphosphate(3-) + AMP + L-glutamyl-tRNA(Glu)  (intracellular)
   Genes: BN42_40997
   KEGG R05578

4. L-glutamate-semialdehyde: NADP+ oxidoreductase(L-glutamyl-tRNA(Glu)-forming) (MNXR48203_i), EC 1.2.1.70
   H(+) + NADPH + L-glutamyl-tRNA(Glu) <-> (S)-4-amino-5-oxopentanoic acid zwitterion + NADP(+) + tRNA(Glu)  (intracellular)
   Genes: BN42_20240
   KEGG R04109

5. (S)-4-Amino-5-oxopentanoate 4,5-aminomutase (MNXR2422_i), EC 5.4.3.8
   5-aminolevulinate <-> (S)-4-amino-5-oxopentanoic acid zwitterion  (intracellular)
   Genes: BN42_20261
   KEGG R02272

6. R05812 (MNXR55165_i), EC 1.3.1.54
   H(+) + cobalt-precorrin-6A + NADPH <-> NADP(+) + cobalt-dihydro-precorrin 6  (intracellular)
   Genes: BN42_30381
   KEGG R05812

7. precorrin-6Y:NADP+ oxidoreductase (MNXR32809_i), EC 1.3.1.54
   H(+) + H(+) + precorrin-6A + NADPH <-> NADP(+) + precorrin-6B  (intracellular)
   Genes: BN42_30381
   KEGG R05150

8. S-Adenosyl-L-methionine:1-precorrin-6Y C5,15-methyltransferase (C-12-decarboxylating) (MNXR32100_i), EC 2.1.1.132
   2 H(+) + CO(2) + precorrin-8X(7-) + 2 S-adenosyl-L-homocysteine <-> 2 S-adenosyl-L-methionine + precorrin-6B  (intracellular)
   Genes: BN42_30383
   KEGG R05149

9. coproporphyrinogen-III:S-adenosyl-L-methionine oxidoreductase(decarboxylating) (MNXR1273_i), EC 1.3.99.22
   2 CO(2) + 2 5'-deoxyadenosine + protoporphyrinogen(2-) + 2 L-methionine zwitterion <-> 2 S-adenosyl-L-methionine + coproporphyrinogen III(4-)  (intracellular)
   Genes: BN42_40324
   KEGG R06895

10. S-adenosyl-L-methionine:uroporphyrin-III C-methyltransferase (MNXR32574_i), EC 2.1.1.107
   H(+) + 2 S-adenosyl-L-homocysteine + dihydrosirohydrochlorin <-> 2 S-adenosyl-L-methionine + uroporphyrinogen III(8-)  (intracellular)
   Genes: BN42_20242 or BN42_40834
   KEGG R03194

11. S-adenosyl-L-methionine:cobalt-factor-II C20-methyltransferase (MNXR59918_i), EC 2.1.1.151
   H(+) + S-adenosyl-L-homocysteine + cobalt-factor III <-> S-adenosyl-L-methionine + cobalt-sirohydrochlorin  (intracellular)
   Genes: BN42_30377
   KEGG R05808

12. R05809 (MNXR30917_i), EC 2.1.1.131
   S-adenosyl-L-homocysteine + cobalt-precorrin 4 <-> S-adenosyl-L-methionine + cobalt-precorrin 3  (intracellular)
   Genes: BN42_30377
   KEGG R05809

13. cobalt-precorrin-4 methyltransferase (MNXR30918_i), EC 2.1.1.133
   H(+) + S-adenosyl-L-homocysteine + cobalt-precorrin 5 <-> S-adenosyl-L-methionine + cobalt-precorrin 4  (intracellular)
   Genes: BN42_30382
   KEGG R05810

14. S-adenosyl-L-methionine:precorrin-4 C20-methyltransferase (MNXR32098_i), EC 2.1.1.130
   H(+) + precorrin-3A(7-) + S-adenosyl-L-homocysteine <-> S-adenosyl-L-methionine + dihydrosirohydrochlorin  (intracellular)
   Genes: BN42_30377
   KEGG R03948

15. S-adenosyl-L-methionine:precorrin-3B C17-methyltransferase (MNXR4114_i), EC 2.1.1.131
   2 H(+) + precorrin-4(8-) + S-adenosyl-L-homocysteine <-> precorrin-3B(7-) + S-adenosyl-L-methionine  (intracellular)
   Genes: BN42_30377
   KEGG R05180

16. S-adenosyl-L-methionine:precorrin-4 C11 methyltransferase (MNXR4113_i), EC 2.1.1.133
   H(+) + precorrin-5(8-) + S-adenosyl-L-homocysteine <-> precorrin-4(8-) + S-adenosyl-L-methionine  (intracellular)
   Genes: BN42_30382
   KEGG R05181

17. R05219 (MNXR4564_i), EC 2.1.1.152
   2 H(+) + precorrin-6A + S-adenosyl-L-homocysteine + acetate <-> precorrin-5(8-) + S-adenosyl-L-methionine + H2O  (intracellular)
   Genes: BN42_20755
   KEGG R05219

18. precorrin-3A,NADH:oxygen oxidoreductase (20-hydroxylating) (MNXR8364_i), EC 1.14.13.83
   H(+) + NADH(2-) + precorrin-3A(7-) + dioxygen <-> precorrin-3B(7-) + H2O + NAD(+)  (intracellular)
   Genes: BN42_30375
   KEGG R05217

19. S-Adenosyl-L-methionine:uroporphyrin-III C-methyltransferase (MNXR32398_i), EC 1.3.1.76, 2.1.1.107
   H(+) + NADH(2-) + sirohydrochlorin <-> NAD(+) + dihydrosirohydrochlorin  (intracellular)
   Genes: BN42_40834
   KEGG R03947

20. Uroporphyrinogen-III carboxy-lyase (MNXR5288_i), EC 4.1.1.37
   4 H(+) + uroporphyrinogen III(8-) <-> 4 CO(2) + coproporphyrinogen III(4-)  (intracellular)
   Genes: BN42_40652
   KEGG R03197

21. Uroporphyrinogen I carboxy-lyase (MNXR5289_i), EC 4.1.1.37
   4 H(+) + uroporphyrinogen I <-> 4 CO(2) + coproporphyrinogen I  (intracellular)
   Genes: BN42_40652
   KEGG R04972

22. Coproporphyrinogen:oxygen oxidoreductase(decarboxylating) (MNXR1272_i), EC 1.3.3.3
   2 H(+) + dioxygen + coproporphyrinogen III(4-) <-> 2 CO(2) + 2 H2O + protoporphyrinogen(2-)  (intracellular)
   Genes: BN42_40324
   KEGG R03220

23. protoporphyrinogen-IX:oxygen oxidoreductase (MNXR56673_i), EC 1.3.3.4
   3 hydrogen peroxide + Protoporphyrin <-> protoporphyrinogen(2-) + 3 dioxygen  (intracellular)
   Genes: BN42_40651
   KEGG R03222

24. protoporphyrinogen IX:menaquinone oxidoreductase (MNXR61165_i), EC 1.3.5.3
   Protoporphyrin + 3 Menaquinol <-> protoporphyrinogen(2-) + 3 Menaquinone  (intracellular)
   Genes: BN42_40651
   KEGG R09489

25. Hydroxymethylbilane hydro-lyase(cyclizing) (MNXR5287_i), EC 4.2.1.75
   H2O + uroporphyrinogen III(8-) <-> preuroporphyrinogen(8-)  (intracellular)
   Genes: BN42_10306 or BN42_20242
   KEGG R03165

26. porphobilinogen:(4-[2-carboxyethyl]-3-[carboxymethyl]pyrrol-2-yl)methyltransferase (hydrolysing) (MNXR2980_i), EC 2.5.1.61, 4.2.1.24, 4.3.1.8
   H2O + 4 porphobilinogen(1-) <-> 4 NH4(+) + preuroporphyrinogen(8-)  (intracellular)
   Genes: BN42_20241
   KEGG R00084

27. R05222 (MNXR356_i), EC 2.7.7.62
   H(+) + GTP + adenosylcobinamide phosphate(1-) <-> diphosphate(3-) + adenosylcobinamide-GDP  (intracellular)
   Genes: BN42_10300
   KEGG R05222

28. R05223 (MNXR496_i), EC 2.7.8.26
   H(+) + GMP(3-) + adenosylcobalamin <-> adenosylcobinamide-GDP + alpha-ribazole  (intracellular)
   Genes: BN42_40124
   KEGG R05223

29. protoheme ferro-lyase (protoporphyrin-forming) (MNXR55401_i), EC 4.99.1.1
   2 H(+) + heme b <-> Fe(2+) + Protoporphyrin  (intracellular)
   Genes: BN42_21410
   KEGG R00310

30. S-Adenosyl-L-methionine:uroporphyrin-III C-methyltransferase (MNXR55914_i), EC 4.99.1.4
   H(+) + 2 H(+) + siroheme <-> Fe(2+) + sirohydrochlorin  (intracellular)
   Genes: BN42_40834
   KEGG R02864

31. Magnesium-protoporphyrin IX chelatase (MNXR55730_i), EC 6.6.1.1
   H2O + ATP + Mg(2+) + Protoporphyrin <-> 3 H(+) + ADP + phosphate + Mg-protoporphyrin  (intracellular)
   Genes: BN42_20773 or BN42_40837
   KEGG R03877

32. 5-aminolevulinate hydro-lyase (adding 5-aminolevulinate and cyclizing; porphobilinogen-forming) (MNXR4380_i), EC 4.2.1.24
   H(+) + 2 H2O + porphobilinogen(1-) <-> 2 5-aminolevulinate  (intracellular)
   Genes: BN42_20243
   KEGG R00036

33. Precorrin 8X 11,12-methylmutase (MNXR32101_i), EC 5.4.1.2
   H(+) + precorrin-8X(7-) <-> hydrogenobyrinate  (intracellular)
   Genes: BN42_30376
   KEGG R05177

34. R05224 (MNXR36169_i), EC 6.3.5.9
   2 H2O + 2 ATP + 2 L-glutamine zwitterion + hydrogenobyrinate <-> 2 H(+) + 2 ADP + 2 L-glutamate + 2 phosphate + hydrogenobyrinate a,c-diamide  (intracellular)
   Genes: BN42_40835
   KEGG R05224

35. cobyrinate:L-glutamine amido-ligase (ADP-forming) (MNXR36227_i), EC 6.3.5.11
   2 H(+) + 2 ADP + 2 L-glutamate + 2 phosphate + cob(II)yrinic acid a,c diamide(4-) <-> cob(II)yrinate(6-) + 2 H2O + 2 ATP + 2 L-glutamine zwitterion  (intracellular)
   Genes: BN42_40835
   KEGG R05815

36. R05814 (MNXR55166_i), EC 5.4.1.2
   cob(II)yrinate(6-) <-> cobalt-precorrin-8X  (intracellular)
   Genes: BN42_30376
   KEGG R05814

37. R05225 (MNXR36170_i), EC 6.3.5.10
   4 H(+) + 4 ADP + adenosylcobyrate + 4 L-glutamate + 4 phosphate <-> adenosylcob(III)yrinate a,c-diamide + 4 H2O + 4 ATP + 4 L-glutamine zwitterion  (intracellular)
   Genes: BN42_10301
   KEGG R05225

38. ATP:cob(I)yrinic acid-a,c-diamide Cobeta-adenosyltransferase (MNXR55175_i), EC 2.5.1.17
   H(+) + ATP + Cob(I)yrinate a,c diamide <-> adenosylcob(III)yrinate a,c-diamide + triphosphate(4-)  (intracellular)
   Genes: BN42_40836
   KEGG R05220

39. ATP:cobinamide Cobeta-adenosyltransferase (MNXR1053_i), EC 2.5.1.17
   H(+) + cob(I)inamide + ATP <-> triphosphate(4-) + adenosylcobinamide  (intracellular)
   Genes: BN42_40836
   KEGG R07268

40. R05221 (MNXR495_i), EC 2.7.1.156
   H(+) + ADP + adenosylcobinamide phosphate(1-) <-> ATP + adenosylcobinamide  (intracellular)
   Genes: BN42_10300
   KEGG R05221

41. R06558 (MNXR60183_i), EC 2.7.1.156
   H(+) + GTP + adenosylcobinamide <-> H(+) + GDP(2-) + adenosylcobinamide phosphate(1-)  (intracellular)
   Genes: BN42_10300
   KEGG R06558

42. adenosylcobyric acid:(R)-1-aminopropan-2-yl phosphate ligase (MNXR469_i), EC 6.3.1.10
   H(+) + ADP + adenosylcobinamide phosphate(1-) + phosphate <-> (R)-1-ammoniopropan-2-yl phosphate(1-) + ATP + adenosylcobyrate  (intracellular)
   Genes: BN42_40159
   KEGG R06529

43. adenosylcobyric acid:(R)-1-aminopropan-2-ol ligase (ADP-forming) (MNXR468_i), EC 6.3.1.10
   H(+) + adenosylcobinamide + ADP + phosphate <-> (2R)-2-hydroxypropylammonium + ATP + adenosylcobyrate  (intracellular)
   Genes: BN42_40159
   KEGG R07302

44. adenosylcobinamide amidohydrolase (MNXR494_i), EC 3.5.1.90
   H2O + adenosylcobinamide <-> (2R)-2-hydroxypropylammonium + adenosylcobyrate  (intracellular)
   Genes: BN42_40159
   KEGG R05226

45. hydrogenobyrinic-acid-a,c-diamide:cobalt cobalt-ligase (ADP-forming) (MNXR55153_i), EC 6.6.1.2
   H2O + ATP + Co(2+) + hydrogenobyrinate a,c-diamide <-> 3 H(+) + ADP + phosphate + cob(II)yrinic acid a,c diamide(4-)  (intracellular)
   Genes: BN42_30372
   KEGG R05227

46. Nicotinate-nucleotide:dimethylbenzimidazole phospho-D-ribosyltransferase (MNXR3837_i), EC 2.4.2.21
   H(+) + alpha-ribazole 5'-phosphate(2-) + nicotinate <-> 5,6-dimethylbenzimidazole + nicotinate beta-D-ribonucleotide  (intracellular)
   Genes: BN42_40123
   KEGG R04148

Genes: BN42_40324, BN42_21369, BN42_21410, BN42_20773, BN42_40837, BN42_40651, BN42_40652, BN42_10306, BN42_20242, BN42_40834, BN42_20241, BN42_20243, BN42_20261, BN42_20240, BN42_40997, BN42_30377, BN42_30382, BN42_30381, BN42_30375, BN42_20755, BN42_30376, BN42_40835, BN42_30372, BN42_40836, BN42_10301, BN42_10300, BN42_40124, BN42_40123, BN42_21378, BN42_40159, BN42_30383